Microbial metabolism in diverse environments - Escherichia coli O18:K1:H7 UTI89 (UPEC) (part 1 of 2)
KEGG pathway eci01120
Organism: Escherichia coli O18:K1:H7 UTI89 (UPEC) (Prokaryotes > Bacteria > Enterobacteria > Escherichia)
Projected from a reference pathway through KEGG orthologs, so not all of it need apply to this organism.
Class: Pathway map

Pentose phosphate pathway (Pentose phosphate cycle) (module M00004, complete in this genome)
Step 1: beta-D-Glucose 6-phosphate <=> D-Glucono-1,5-lactone 6-phosphate. beta-D-Glucose 6-phosphate + NADP+ <=> D-Glucono-1,5-lactone 6-phosphate + NADPH + H+ (R02736, EC 1.1.1.363, 1.1.1.49). Catalysed by glucose-6-phosphate 1-dehydrogenase: zwf (UTI89_C2055). Alternatively: beta-D-Glucose 6-phosphate + NAD+ <=> D-Glucono-1,5-lactone 6-phosphate + NADH + H+ (R10907, EC 1.1.1.363). Catalysed by glucose-6-phosphate 1-dehydrogenase: zwf.
Step 2: D-Glucono-1,5-lactone 6-phosphate <=> 6-Phospho-D-gluconate. D-Glucono-1,5-lactone 6-phosphate + H2O <=> 6-Phospho-D-gluconate (R02035, EC 3.1.1.31). Catalysed by 6-phosphogluconolactonase: ybhE (UTI89_C0765).
Step 3: 6-Phospho-D-gluconate <=> D-Ribulose 5-phosphate. 6-Phospho-D-gluconate + NADP+ <=> D-Ribulose 5-phosphate + CO2 + NADPH + H+ (R01528, EC 1.1.1.44). Catalysed by 6-phosphogluconate dehydrogenase: gnd (UTI89_C2302). Alternatively: 6-Phospho-D-gluconate + NAD+ <=> D-Ribulose 5-phosphate + CO2 + NADH + H+ (R10221, EC 1.1.1.343). Catalysed by 6-phosphogluconate dehydrogenase: gnd.
Step 4: D-Ribulose 5-phosphate <=> D-Xylulose 5-phosphate (R01529, EC 5.1.3.1). Catalysed by ribulose-phosphate 3-epimerase: rpe (UTI89_C3884).
Step 5: From the product of step 3: D-Ribulose 5-phosphate <=> D-Ribose 5-phosphate. D-Ribose 5-phosphate <=> D-Ribulose 5-phosphate (R01056, EC 5.3.1.6). Catalysed by ribose 5-phosphate isomerase A: rpiA (UTI89_C3300); ribose 5-phosphate isomerase B: rpiB (UTI89_C4685).
Step 6: D-Ribose 5-phosphate + D-Xylulose 5-phosphate <=> Sedoheptulose 7-phosphate + D-Glyceraldehyde 3-phosphate. Sedoheptulose 7-phosphate + D-Glyceraldehyde 3-phosphate <=> D-Ribose 5-phosphate + D-Xylulose 5-phosphate (R01641, EC 2.2.1.1). Catalysed by transketolase: tktB (UTI89_C2789), tktA (UTI89_C3323), UTI89_C4400.
Step 7: Sedoheptulose 7-phosphate + D-Glyceraldehyde 3-phosphate <=> D-Erythrose 4-phosphate + D-Fructose 6-phosphate (R08575, EC 2.2.1.2). Catalysed by transaldolase: talB (UTI89_C0009), talA (UTI89_C2788).
Step 8: D-Erythrose 4-phosphate + D-Xylulose 5-phosphate <=> D-Fructose 6-phosphate + D-Glyceraldehyde 3-phosphate. D-Fructose 6-phosphate + D-Glyceraldehyde 3-phosphate <=> D-Erythrose 4-phosphate + D-Xylulose 5-phosphate (R01067, EC 2.2.1.1). Catalysed by transketolase: tktB, tktA, UTI89_C4400.
Step 9: D-Fructose 6-phosphate <=> alpha-D-Glucose 6-phosphate. alpha-D-Glucose 6-phosphate <=> D-Fructose 6-phosphate (R13199, EC 5.3.1.9). Catalysed by glucose-6-phosphate isomerase: pgi (UTI89_C4593).
Step 10: alpha-D-Glucose 6-phosphate <=> beta-D-Glucose 6-phosphate (R02739, EC 5.1.3.15, 5.3.1.9). Catalysed by glucose-6-phosphate 1-epimerase: yeaD (UTI89_C1976); glucose-6-phosphate isomerase: pgi.

Lysine degradation, bacteria, L-lysine => succinate (module M00956, complete in this genome)
Step 1: L-Lysine <=> Cadaverine. L-Lysine <=> Cadaverine + CO2 (R00462, EC 4.1.1.18). Catalysed by lysine decarboxylase: ldcC (UTI89_C0201), cadA (UTI89_C4728).
Step 2: Cadaverine <=> 5-Aminopentanal. Cadaverine + 2-Oxoglutarate <=> 5-Aminopentanal + L-Glutamate (R12214, EC 2.6.1.82). Catalysed by putrescine aminotransferase: ygjG (UTI89_C3511).
Step 3: 5-Aminopentanal <=> 5-Aminopentanoate. 5-Aminopentanal + NAD+ + H2O <=> 5-Aminopentanoate + NADH + H+ (R12215, EC 1.2.1.19). Catalysed by aminobutyraldehyde dehydrogenase: ydcW (UTI89_C1663).
Step 4: 5-Aminopentanoate <=> 5-Oxopentanoate. 5-Aminopentanoate + 2-Oxoglutarate <=> 5-Oxopentanoate + L-Glutamate (R02274, EC 2.6.1.48). Catalysed by 4-aminobutyrate aminotransferase / (S)-3-amino-2-methylpropionate transaminase / 5-aminovalerate transaminase: gabT (UTI89_C3017).
Step 5: 5-Oxopentanoate <=> Glutarate. 5-Oxopentanoate + NAD+ + H2O <=> Glutarate + NADH + H+ (R02401, EC 1.2.1.20). Catalysed by succinate-semialdehyde dehydrogenase / glutarate-semialdehyde dehydrogenase: gabD (UTI89_C3016).
Step 6: Glutarate + 2-Oxoglutarate <=> (S)-2-Hydroxyglutarate + Succinate. Glutarate + 2-Oxoglutarate + Oxygen <=> (S)-2-Hydroxyglutarate + Succinate + CO2 (R12216, EC 1.14.11.64). Catalysed by glutarate dioxygenase: ygaT (UTI89_C3014).
Step 7: (S)-2-Hydroxyglutarate <=> 2-Oxoglutarate. (S)-2-Hydroxyglutarate + Quinone <=> 2-Oxoglutarate + Hydroquinone (R12217, EC 1.1.5.13). Catalysed by (S)-2-hydroxyglutarate dehydrogenase: ygaF (UTI89_C3015).

Methylcitrate cycle (module M00982, complete in this genome)
Step 1: Oxaloacetate + Propanoyl-CoA <=> 2-Methylcitrate. 2-Methylcitrate + CoA <=> Propanoyl-CoA + Oxaloacetate + H2O (R00931, EC 2.3.3.5). Catalysed by 2-methylcitrate synthase: prpC (UTI89_C0364).
Step 2: 2-Methylcitrate <=> 2-Methyl-trans-aconitate. Reaction R11263. No gene is listed for this step.
Step 3: 2-Methyl-trans-aconitate <=> (Z)-But-2-ene-1,2,3-tricarboxylate. Reaction R11264. No gene is listed for this step.
Alternative to steps 2-3: 2-Methylcitrate <=> (Z)-But-2-ene-1,2,3-tricarboxylate. 2-Methylcitrate <=> (Z)-But-2-ene-1,2,3-tricarboxylate + H2O (R04424, EC 4.2.1.79). Catalysed by 2-methylcitrate dehydratase: prpD (UTI89_C0365).
Step 4: (Z)-But-2-ene-1,2,3-tricarboxylate <=> (2S,3R)-3-Hydroxybutane-1,2,3-tricarboxylate. (2S,3R)-3-Hydroxybutane-1,2,3-tricarboxylate <=> (Z)-But-2-ene-1,2,3-tricarboxylate + H2O (R04425, EC 4.2.1.99). Catalysed by aconitate hydratase 2 / 2-methylisocitrate dehydratase: acnB (UTI89_C0131); aconitate hydratase A / 2-methylisocitrate dehydratase: acnA (UTI89_C1547).
Step 5: (2S,3R)-3-Hydroxybutane-1,2,3-tricarboxylate <=> Succinate. (2S,3R)-3-Hydroxybutane-1,2,3-tricarboxylate <=> Pyruvate + Succinate (R00409, EC 4.1.3.30). Catalysed by isocitrate/methylisocitrate lyase: aceA (UTI89_C4574); methylisocitrate lyase: prpB (UTI89_C0363).
Step 6: Succinate <=> Fumarate. Quinone + Succinate <=> Hydroquinone + Fumarate (R02164, EC 1.3.5.1). Catalysed by succinate dehydrogenase flavoprotein subunit: sdhA (UTI89_C0719); succinate dehydrogenase iron-sulfur subunit: sdhB (UTI89_C0720); succinate dehydrogenase cytochrome b subunit: sdhC (UTI89_C0717); succinate dehydrogenase membrane anchor subunit: sdhD (UTI89_C0718); succinate dehydrogenase flavoprotein subunit: frdA (UTI89_C4754); succinate dehydrogenase iron-sulfur subunit: frdB (UTI89_C4753); succinate dehydrogenase subunit C: frdC (UTI89_C4752); succinate dehydrogenase subunit D: frdD (UTI89_C4751).
Step 7: Fumarate <=> (S)-Malate. (S)-Malate <=> Fumarate + H2O (R01082, EC 4.2.1.2). Catalysed by fumarate hydratase D: ydhZ (UTI89_C1867); fumarate hydratase, class I: fumA (UTI89_C1800), fumB (UTI89_C4715); fumarate hydratase, class II: fumC (UTI89_C1799); fumarate hydratase E: yggD (UTI89_C3317).
Step 8: (S)-Malate <=> Oxaloacetate. (S)-Malate + NAD+ <=> Oxaloacetate + NADH + H+ (R00342, EC 1.1.1.37). Catalysed by malate dehydrogenase: mdh (UTI89_C3667). Alternatively: (S)-Malate + Quinone <=> Oxaloacetate + Hydroquinone (R00361, EC 1.1.5.4). Catalysed by malate dehydrogenase (quinone): mqo (UTI89_C2490).

Ascorbate degradation, ascorbate => D-xylulose-5P (module M00550, complete in this genome)
Step 1: Ascorbate <=> L-Ascorbate 6-phosphate. Protein N(pi)-phospho-L-histidine + Ascorbate <=> Protein histidine + L-Ascorbate 6-phosphate (R07671, EC 2.7.1.194). Catalysed by ascorbate PTS system EIIA or EIIAB component: sgaA (UTI89_C4795); ascorbate PTS system EIIB component: sgaB (UTI89_C4794); ascorbate PTS system EIIC component: sgaT (UTI89_C4793).
Step 2: L-Ascorbate 6-phosphate <=> 3-Dehydro-L-gulonate 6-phosphate. L-Ascorbate 6-phosphate + H2O <=> 3-Dehydro-L-gulonate 6-phosphate (R07677, EC 3.1.1.-). Catalysed by L-ascorbate 6-phosphate lactonase: yjfR (UTI89_C4792).
Step 3: 3-Dehydro-L-gulonate 6-phosphate <=> L-Xylulose 5-phosphate. 3-Dehydro-L-gulonate 6-phosphate + H+ <=> L-Xylulose 5-phosphate + CO2 (R07125, EC 4.1.1.85). Catalysed by 3-dehydro-L-gulonate-6-phosphate decarboxylase: sgbH (UTI89_C4125), sgaH (UTI89_C4796).
Step 4: L-Xylulose 5-phosphate <=> L-Ribulose 5-phosphate. L-Ribulose 5-phosphate <=> L-Xylulose 5-phosphate (R03244, EC 5.1.3.22). Catalysed by L-ribulose-5-phosphate 3-epimerase: sgbU (UTI89_C4126), sgaU (UTI89_C4797).
Step 5: L-Ribulose 5-phosphate <=> D-Xylulose 5-phosphate (R05850, EC 5.1.3.4). Catalysed by L-ribulose-5-phosphate 4-epimerase: araD (UTI89_C0066), sgbE (UTI89_C4127), sgaE (UTI89_C4798).

Galacturonate degradation, bacteria, galacturonate => pyruvate + glyceraldehyde-3P (module M00631, complete in this genome)
Step 1: D-Galacturonate <=> D-Tagaturonate (R01983, EC 5.3.1.12). Catalysed by glucuronate isomerase: uxaC (UTI89_C3530).
Step 2: D-Tagaturonate <=> D-Altronate. D-Altronate + NAD+ <=> D-Tagaturonate + NADH + H+ (R02555, EC 1.1.1.58). Catalysed by tagaturonate reductase: uxaB (UTI89_C1740).
Step 3: D-Altronate <=> 2-Dehydro-3-deoxy-D-gluconate. D-Altronate <=> 2-Dehydro-3-deoxy-D-gluconate + H2O (R01540, EC 4.2.1.7). Catalysed by altronate hydrolase: uxaA (UTI89_C3529).
Step 4: 2-Dehydro-3-deoxy-D-gluconate <=> 2-Dehydro-3-deoxy-6-phospho-D-gluconate. ATP + 2-Dehydro-3-deoxy-D-gluconate <=> ADP + 2-Dehydro-3-deoxy-6-phospho-D-gluconate (R01541, EC 2.7.1.45). Catalysed by 2-dehydro-3-deoxygluconokinase: kdgK (UTI89_C4058).
Step 5: 2-Dehydro-3-deoxy-6-phospho-D-gluconate <=> Pyruvate + D-Glyceraldehyde 3-phosphate. 2-Dehydro-3-deoxy-6-phospho-D-gluconate <=> D-Glyceraldehyde 3-phosphate + Pyruvate (R05605, EC 4.1.2.14). Catalysed by 2-dehydro-3-deoxyphosphogluconate aldolase / (4S)-4-hydroxy-2-oxoglutarate aldolase: eda (UTI89_C2053).

Assimilatory sulfate reduction, sulfate => H2S (module M00176, complete in this genome)
Step 1: Sulfate <=> Adenylyl sulfate. ATP + Sulfate <=> Diphosphate + Adenylyl sulfate (R00529, EC 2.7.7.4). Catalysed by sulfate adenylyltransferase subunit 1: cysN (UTI89_C3122); sulfate adenylyltransferase subunit 2: cysD (UTI89_C3123).
Step 2: Adenylyl sulfate <=> 3'-Phosphoadenylyl sulfate. ATP + Adenylyl sulfate <=> ADP + 3'-Phosphoadenylyl sulfate (R00509, EC 2.7.1.25). Catalysed by adenylylsulfate kinase: cysC (UTI89_C3121).
Step 3: 3'-Phosphoadenylyl sulfate <=> Sulfite. Thioredoxin + 3'-Phosphoadenylyl sulfate <=> Thioredoxin disulfide + Sulfite + Adenosine 3',5'-bisphosphate (R02021, EC 1.8.4.8). Catalysed by phosphoadenosine phosphosulfate reductase: cysH (UTI89_C3126).
Step 4: Sulfite <=> Hydrogen sulfide. Hydrogen sulfide + 3 NADP+ + 3 H2O <=> Sulfite + 3 NADPH + 3 H+ (R00858, EC 1.8.1.2). Catalysed by sulfite reductase (NADPH) flavoprotein alpha-component: cysJ (UTI89_C3128); sulfite reductase (NADPH) hemoprotein beta-component: cysI (UTI89_C3127).

Dissimilatory nitrate reduction, nitrate => ammonia (module M00530, complete in this genome)
Step 1: Nitrate => Nitrite. Nitrite + Acceptor + H2O <=> Nitrate + Reduced acceptor (R00798, EC 1.7.99.-). Catalysed by nitrate reductase / nitrite oxidoreductase, alpha subunit: narG (UTI89_C1421), narZ (UTI89_C1686); nitrate reductase / nitrite oxidoreductase, beta subunit: narH (UTI89_C1422), narY (UTI89_C1685); nitrate reductase gamma subunit: narI (UTI89_C1424), narV (UTI89_C1683); nitrate reductase (cytochrome): napA (UTI89_C2484); nitrate reductase (cytochrome), electron transfer subunit: napB (UTI89_C2481). Alternatively: Nitrate + Hydroquinone <=> Nitrite + Quinone + H2O (R09497, EC 1.7.5.1). Catalysed by nitrate reductase / nitrite oxidoreductase, alpha subunit: narG, narZ; nitrate reductase / nitrite oxidoreductase, beta subunit: narH, narY; nitrate reductase gamma subunit: narI, narV. Alternatively: 2 Ferrocytochrome + Nitrate <=> 2 Ferricytochrome + Nitrite + H2O (R03071, EC 1.9.6.1). Catalysed by nitrate reductase (cytochrome): napA.
Step 2: Nitrite <=> Ammonia. Ammonia + 3 NAD+ + 2 H2O <=> Nitrite + 3 NADH + 3 H+ (R00787, EC 1.7.1.15). Catalysed by nitrite reductase (NADH) large subunit: nirB (UTI89_C3869); nitrite reductase (NADH) small subunit: nirD (UTI89_C3870). Alternatively: Ammonia + 2 H2O + 6 Ferricytochrome c <=> Nitrite + 6 Ferrocytochrome c + 6 H+ (R05712, EC 1.7.2.2). Catalysed by nitrite reductase (cytochrome c-552): nrfA (UTI89_C4660).

Phosphate acetyltransferase-acetate kinase pathway, acetyl-CoA => acetate (module M00579, complete in this genome)
Step 1: Acetyl-CoA <=> Acetyl phosphate. Acetyl-CoA + Orthophosphate <=> CoA + Acetyl phosphate (R00230, EC 2.3.1.8). Catalysed by phosphate acetyltransferase: pta (UTI89_C2581); putative phosphotransacetylase: UTI89_C4961.
Step 2: Acetyl phosphate <=> Acetate. ATP + Acetate <=> ADP + Acetyl phosphate (R00315, EC 2.7.2.1). Catalysed by acetate kinase: UTI89_C2579.

Reductive citrate cycle (Arnon-Buchanan cycle) (module M00173, partly present)
Step 1: Acetyl-CoA <=> Pyruvate. 2 Reduced ferredoxin + Acetyl-CoA + CO2 + 2 H+ <=> 2 Oxidized ferredoxin + Pyruvate + CoA (R01196, EC 1.2.7.1). Catalysed by pyruvate-ferredoxin/flavodoxin oxidoreductase: ydbK (UTI89_C1619). Alternatively: Pyruvate + CoA + Oxidized flavodoxin <=> Acetyl-CoA + CO2 + Reduced flavodoxin (R10866, EC 1.2.8.1). Catalysed by pyruvate-ferredoxin/flavodoxin oxidoreductase: ydbK.
Step 2: Pyruvate <=> Phosphoenolpyruvate. ATP + Pyruvate + H2O <=> AMP + Phosphoenolpyruvate + Orthophosphate (R00199, EC 2.7.9.2). Catalysed by pyruvate, water dikinase: ppsA (UTI89_C1895).
Step 3: Phosphoenolpyruvate <=> Oxaloacetate. Orthophosphate + Oxaloacetate <=> H2O + Phosphoenolpyruvate + CO2 (R00345, EC 4.1.1.31). Catalysed by phosphoenolpyruvate carboxylase: ppc (UTI89_C4547).
Step 4: Oxaloacetate <=> (S)-Malate. Reaction R00342 (mdh), as in step 8 of module M00982.
Step 5: (S)-Malate <=> Fumarate. Reaction R01082 (ydhZ, fumA, fumB, fumC, yggD), as in step 7 of module M00982.
Step 6: Fumarate <=> Succinate. Reaction R02164 (sdhA, sdhB, sdhC, sdhD, frdA, frdB, frdC, frdD), as in step 6 of module M00982.
Step 7: Succinate <=> Succinyl-CoA. ATP + Succinate + CoA <=> ADP + Orthophosphate + Succinyl-CoA (R00405, EC 6.2.1.5). Catalysed by succinyl-CoA synthetase alpha subunit: sucD (UTI89_C0724), UTI89_C4635; succinyl-CoA synthetase beta subunit: sucC (UTI89_C0723), UTI89_C4634.
Step 8: Succinyl-CoA <=> 2-Oxoglutarate. Reaction R01197. No gene is listed for this step.
Step 9: 2-Oxoglutarate <=> Isocitrate. Isocitrate + NADP+ <=> 2-Oxoglutarate + CO2 + NADPH + H+ (R00267, EC 1.1.1.42). Catalysed by isocitrate dehydrogenase: icdA (UTI89_C1266).
Step 10: Isocitrate <=> cis-Aconitate. Isocitrate <=> cis-Aconitate + H2O (R01900, EC 4.2.1.3). Catalysed by aconitate hydratase: ybhJ (UTI89_C0769), acnA; aconitate hydratase 2 / 2-methylisocitrate dehydratase: acnB.
Step 11: cis-Aconitate <=> Citrate. Citrate <=> cis-Aconitate + H2O (R01325, EC 4.2.1.3). Catalysed by aconitate hydratase: ybhJ, acnA; aconitate hydratase 2 / 2-methylisocitrate dehydratase: acnB.
Step 12: Citrate <=> (3S)-Citryl-CoA. Reaction R01322. No gene is listed for this step.
Step 13: (3S)-Citryl-CoA <=> Oxaloacetate + Acetyl-CoA. Reaction R00354. No gene is listed for this step.

Reductive pentose phosphate cycle (Calvin cycle) (module M00165, partly present)
Step 1: CO2 + D-Ribulose 1,5-bisphosphate <=> 3-Phospho-D-glycerate. Reaction R00024. No gene is listed for this step.
Step 2: 3-Phospho-D-glycerate <=> 3-Phospho-D-glyceroyl phosphate. ATP + 3-Phospho-D-glycerate <=> ADP + 3-Phospho-D-glyceroyl phosphate (R01512, EC 2.7.2.3). Catalysed by phosphoglycerate kinase: pgk (UTI89_C3309).
Step 3: 3-Phospho-D-glyceroyl phosphate <=> D-Glyceraldehyde 3-phosphate. Reaction R01061 or R01063. No gene is listed for this step.
Step 4: D-Glyceraldehyde 3-phosphate <=> Glycerone phosphate (R01015, EC 5.3.1.1). Catalysed by triosephosphate isomerase (TIM): tpiA (UTI89_C4503).
Step 5: D-Glyceraldehyde 3-phosphate + Glycerone phosphate <=> D-Fructose 1,6-bisphosphate. D-Fructose 1,6-bisphosphate <=> Glycerone phosphate + D-Glyceraldehyde 3-phosphate (R01068, EC 4.1.2.13). Catalysed by fructose-bisphosphate aldolase, class II: fba (UTI89_C3308), UTI89_C4203, UTI89_C4204; fructose-bisphosphate aldolase, class I: UTI89_C2371.
Step 6: D-Fructose 1,6-bisphosphate <=> D-Fructose 6-phosphate. D-Fructose 1,6-bisphosphate + H2O <=> D-Fructose 6-phosphate + Orthophosphate (R00762, EC 3.1.3.11). Catalysed by fructose-1,6-bisphosphatase II: glpX (UTI89_C4509); fructose-1,6-bisphosphatase I: fbp (UTI89_C4836).
Step 7: D-Fructose 6-phosphate + D-Glyceraldehyde 3-phosphate <=> D-Erythrose 4-phosphate + D-Xylulose 5-phosphate. Reaction R01067 (tktB, tktA, UTI89_C4400), as in step 8 of module M00004.
Step 8: D-Erythrose 4-phosphate + Glycerone phosphate <=> Sedoheptulose 1,7-bisphosphate. Sedoheptulose 1,7-bisphosphate <=> Glycerone phosphate + D-Erythrose 4-phosphate (R01829, EC 4.1.2.13). Catalysed by fructose-bisphosphate aldolase, class II: fba, UTI89_C4203, UTI89_C4204; fructose-bisphosphate aldolase, class I: UTI89_C2371.
Step 9: From the product of step 7: D-Erythrose 4-phosphate + D-Fructose 6-phosphate <=> Sedoheptulose 7-phosphate + D-Glyceraldehyde 3-phosphate. Reaction R08575 (talB, talA), as in step 7 of module M00004.
Step 10: From the product of step 8: Sedoheptulose 1,7-bisphosphate <=> Sedoheptulose 7-phosphate. Reaction R01845. No gene is listed for this step.
Step 11: Sedoheptulose 7-phosphate + D-Glyceraldehyde 3-phosphate <=> D-Ribose 5-phosphate + D-Xylulose 5-phosphate. Reaction R01641 (tktB, tktA, UTI89_C4400), as in step 6 of module M00004.
Step 12: D-Ribose 5-phosphate <=> D-Ribulose 5-phosphate. Reaction R01056 (rpiA, rpiB), as in step 5 of module M00004.
Step 13: From the product of step 11: D-Xylulose 5-phosphate <=> D-Ribulose 5-phosphate. Reaction R01529 (rpe), as in step 4 of module M00004.
Step 14: D-Ribulose 5-phosphate <=> D-Ribulose 1,5-bisphosphate. ATP + D-Ribulose 5-phosphate <=> ADP + D-Ribulose 1,5-bisphosphate (R01523, EC 2.7.1.19). Catalysed by phosphoribulokinase: prkB (UTI89_C3858).

Lysine degradation, bacteria, L-lysine => glutarate => succinate/acetyl-CoA (module M00957, partly present)
Step 1: L-Lysine <=> 5-Aminopentanamide. Reaction R00449. No gene is listed for this step.
Step 2: 5-Aminopentanamide <=> 5-Aminopentanoate. Reaction R02273. No gene is listed for this step.
Step 3: 5-Aminopentanoate <=> 5-Oxopentanoate. Reaction R02274 (gabT), as in step 4 of module M00956.
Step 4: 5-Oxopentanoate <=> Glutarate. Reaction R02401 (gabD), as in step 5 of module M00956.
Step 5: Glutarate + 2-Oxoglutarate <=> (S)-2-Hydroxyglutarate + Succinate. Reaction R12216 (ygaT), as in step 6 of module M00956.
Step 6: (S)-2-Hydroxyglutarate <=> 2-Oxoglutarate. Reaction R12217 (ygaF), as in step 7 of module M00956.
Step 7: From the product of step 4: Glutarate <=> Glutaryl-CoA. Reaction R13035. No gene is listed for this step.
Step 8: Glutaryl-CoA <=> Crotonoyl-CoA. Reaction R02488. No gene is listed for this step.
Step 9: Crotonoyl-CoA <=> (S)-3-Hydroxybutanoyl-CoA. (S)-3-Hydroxybutanoyl-CoA <=> Crotonoyl-CoA + H2O (R03026, EC 4.2.1.17). Catalysed by 3-hydroxyacyl-CoA dehydrogenase / enoyl-CoA hydratase / 3-hydroxybutyryl-CoA epimerase: UTI89_C2625; 3-hydroxyacyl-CoA dehydrogenase / enoyl-CoA hydratase / 3-hydroxybutyryl-CoA epimerase / enoyl-CoA isomerase: fadB (UTI89_C4431).
Step 10: (S)-3-Hydroxybutanoyl-CoA <=> Acetoacetyl-CoA. (S)-3-Hydroxybutanoyl-CoA + NAD+ <=> Acetoacetyl-CoA + NADH + H+ (R01975, EC 1.1.1.35). Catalysed by 3-hydroxyacyl-CoA dehydrogenase / enoyl-CoA hydratase / 3-hydroxybutyryl-CoA epimerase: UTI89_C2625; 3-hydroxyacyl-CoA dehydrogenase / enoyl-CoA hydratase / 3-hydroxybutyryl-CoA epimerase / enoyl-CoA isomerase: fadB.
Step 11: Acetoacetyl-CoA <=> Acetyl-CoA. 2 Acetyl-CoA <=> CoA + Acetoacetyl-CoA (R00238, EC 2.3.1.16, 2.3.1.9). Catalysed by acetyl-CoA C-acetyltransferase: atoB (UTI89_C2506), yqeF (UTI89_C3247); acetyl-CoA acyltransferase: UTI89_C2626, fadA (UTI89_C4430).

Formaldehyde assimilation, ribulose monophosphate pathway (module M00345, partly present)
Step 1: D-Ribulose 5-phosphate + Formaldehyde <=> D-arabino-Hex-3-ulose 6-phosphate. Reaction R05338. No gene is listed for this step.
Step 2: D-arabino-Hex-3-ulose 6-phosphate <=> D-Fructose 6-phosphate (R05339, EC 5.3.1.27). Catalysed by 6-phospho-3-hexuloisomerase: UTI89_C4398.
Step 3: D-Fructose 6-phosphate <=> D-Fructose 1,6-bisphosphate. ATP + D-Fructose 6-phosphate <=> ADP + D-Fructose 1,6-bisphosphate (R00756, EC 2.7.1.11). Catalysed by 6-phosphofructokinase 1: pfkA (UTI89_C4499); 6-phosphofructokinase 2: pfkB (UTI89_C1916).
Step 4: D-Fructose 1,6-bisphosphate <=> D-Glyceraldehyde 3-phosphate. Reaction R01068 (fba, UTI89_C4203, UTI89_C4204, UTI89_C2371), as in step 5 of module M00165.

Further reactions
Acetyl-CoA <=> Malonyl-CoA. ATP + Acetyl-CoA + HCO3- <=> ADP + Orthophosphate + Malonyl-CoA (R00742, EC 6.4.1.2). Catalysed by acetyl-CoA carboxylase, biotin carboxylase subunit: accC (UTI89_C3689); acetyl-CoA carboxylase carboxyl transferase subunit alpha: accA (UTI89_C0200); acetyl-CoA carboxylase carboxyl transferase subunit beta: accD (UTI89_C2601); acetyl-CoA carboxylase biotin carboxyl carrier protein: accB (UTI89_C3688).
3-Hydroxypropionyl-CoA <=> Propenoyl-CoA. 3-Hydroxypropionyl-CoA <=> Propenoyl-CoA + H2O (R03045, EC 4.2.1.17). Catalysed by 3-hydroxyacyl-CoA dehydrogenase / enoyl-CoA hydratase / 3-hydroxybutyryl-CoA epimerase: UTI89_C2625; 3-hydroxyacyl-CoA dehydrogenase / enoyl-CoA hydratase / 3-hydroxybutyryl-CoA epimerase / enoyl-CoA isomerase: fadB.
Propenoyl-CoA <=> Propanoyl-CoA. Propanoyl-CoA + NADP+ <=> Propenoyl-CoA + NADPH + H+ (R00919, EC 1.3.1.-). Catalysed by acrylyl-CoA reductase (NADPH): yhdH (UTI89_C3684).
(R)-Methylmalonyl-CoA <=> Succinyl-CoA (R00833, EC 5.4.99.2). Catalysed by methylmalonyl-CoA mutase: UTI89_C3303.
Acetaldehyde <=> Acetyl-CoA. Acetaldehyde + CoA + NAD+ <=> Acetyl-CoA + NADH + H+ (R00228, EC 1.2.1.10). Catalysed by acetaldehyde dehydrogenase (acetylating): UTI89_C4967; aldehyde dehydrogenase: eutE (UTI89_C2779); acetaldehyde dehydrogenase / alcohol dehydrogenase: adhE (UTI89_C1438).
Oxaloacetate + Acetyl-CoA <=> Citrate. Citrate + CoA <=> Acetyl-CoA + H2O + Oxaloacetate (R00351, EC 2.3.3.1, 2.3.3.5). Catalysed by citrate synthase: gltA (UTI89_C0715); 2-methylcitrate synthase: prpC.
Isocitrate <=> Oxalosuccinate. Isocitrate + NADP+ <=> Oxalosuccinate + NADPH + H+ (R01899, EC 1.1.1.42). Catalysed by isocitrate dehydrogenase: icdA.
Oxalosuccinate <=> 2-Oxoglutarate. Oxalosuccinate <=> 2-Oxoglutarate + CO2 (R00268, EC 1.1.1.42). Catalysed by isocitrate dehydrogenase: icdA.
2-Oxoglutarate <=> L-Glutamate. L-Glutamate + NADP+ + H2O <=> 2-Oxoglutarate + Ammonia + NADPH + H+ (R00248, EC 1.4.1.13, 1.4.1.4). Catalysed by glutamate dehydrogenase (NADP+): gdhA (UTI89_C1957); glutamate synthase (NADPH) large chain: gltB (UTI89_C3649); glutamate synthase (NADPH) small chain: gltD (UTI89_C3650).
L-Lysine <=> D-Lysine (R00460, EC 5.1.1.10). Catalysed by amino-acid racemase: ygeA (UTI89_C3244).
2-Oxoadipate <=> (R)-2-Hydroxyglutarate. 2-Oxoadipate + Oxygen <=> (R)-2-Hydroxyglutarate + CO2 (R13011, EC 1.13.11.93). Catalysed by 2-oxoadipate dioxygenase/decarboxylase: ydcJ (UTI89_C1644).
(R)-2-Hydroxyglutarate <=> 2-Oxoglutarate (R13036, EC 1.1.-.-). Catalysed by (R)-2-hydroxyglutarate dehydrogenase: ydiJ (UTI89_C1879).
Glycine <=> L-Serine. 5,10-Methylenetetrahydrofolate + Glycine + H2O <=> Tetrahydrofolate + L-Serine (R00945, EC 2.1.2.1). Catalysed by glycine hydroxymethyltransferase: glyA (UTI89_C2870).
Hydroxypyruvate <=> D-Glycerate. D-Glycerate + NAD+ <=> Hydroxypyruvate + NADH + H+ (R01388, EC 1.1.1.81). Catalysed by glyoxylate/hydroxypyruvate/2-ketogluconate reductase: yiaE (UTI89_C4093); glyoxylate/hydroxypyruvate reductase: ycdW (UTI89_C1154).
D-Glycerate <=> 2-Phospho-D-glycerate. D-Glycerate + ATP <=> 2-Phospho-D-glycerate + ADP (R08572, EC 2.7.1.165). Catalysed by glycerate 2-kinase: ybbZ (UTI89_C0542), yhaD (UTI89_C3555), gclK (UTI89_C5029).
2-Phospho-D-glycerate <=> Phosphoenolpyruvate. 2-Phospho-D-glycerate <=> Phosphoenolpyruvate + H2O (R00658, EC 4.2.1.11). Catalysed by enolase 1/2/3: eno (UTI89_C3148).
5-Carboxy-2-pentenoyl-CoA <=> (3S)-3-Hydroxyadipyl-CoA. 5-Carboxy-2-pentenoyl-CoA + H2O <=> (3S)-3-Hydroxyadipyl-CoA (R06942, EC 4.2.1.17). Catalysed by 3-hydroxyacyl-CoA dehydrogenase / enoyl-CoA hydratase / 3-hydroxybutyryl-CoA epimerase: UTI89_C2625; 3-hydroxyacyl-CoA dehydrogenase / enoyl-CoA hydratase / 3-hydroxybutyryl-CoA epimerase / enoyl-CoA isomerase: fadB.
(3S)-3-Hydroxyadipyl-CoA <=> 3-Oxoadipyl-CoA. (3S)-3-Hydroxyadipyl-CoA + NAD+ <=> 3-Oxoadipyl-CoA + NADH + H+ (R06941, EC 1.1.1.35). Catalysed by 3-hydroxyacyl-CoA dehydrogenase / enoyl-CoA hydratase / 3-hydroxybutyryl-CoA epimerase: UTI89_C2625; 3-hydroxyacyl-CoA dehydrogenase / enoyl-CoA hydratase / 3-hydroxybutyryl-CoA epimerase / enoyl-CoA isomerase: fadB.
3-Oxoadipyl-CoA <=> Succinyl-CoA. Succinyl-CoA + Acetyl-CoA <=> CoA + 3-Oxoadipyl-CoA (R00829, EC 2.3.1.16). Catalysed by acetyl-CoA acyltransferase: UTI89_C2626, fadA.
Acetate <=> Acetyl-CoA. ATP + Acetate + CoA <=> AMP + Diphosphate + Acetyl-CoA (R00235, EC 6.2.1.1). Catalysed by acetyl-CoA synthetase: acs (UTI89_C4659).
10-Formyltetrahydrofolate <=> 5,10-Methenyltetrahydrofolate. 5,10-Methenyltetrahydrofolate + H2O <=> 10-Formyltetrahydrofolate + H+ (R01655, EC 3.5.4.9). Catalysed by methylenetetrahydrofolate dehydrogenase (NADP+) / methenyltetrahydrofolate cyclohydrolase: folD (UTI89_C0559).
5,10-Methenyltetrahydrofolate <=> 5,10-Methylenetetrahydrofolate. 5,10-Methylenetetrahydrofolate + NADP+ <=> 5,10-Methenyltetrahydrofolate + NADPH (R01220, EC 1.5.1.5). Catalysed by methylenetetrahydrofolate dehydrogenase (NADP+) / methenyltetrahydrofolate cyclohydrolase: folD.
5,10-Methylenetetrahydrofolate <=> 5-Methyltetrahydrofolate. 5-Methyltetrahydrofolate + NAD+ <=> 5,10-Methylenetetrahydrofolate + NADH + H+ (R07168, EC 1.5.1.54). Catalysed by methylenetetrahydrofolate reductase (NADH): metF (UTI89_C4531).
(2R)-3-Sulfolactate <=> 3-Sulfopyruvate. (2R)-3-Sulfolactate + NAD+ <=> 3-Sulfopyruvate + NADH + H+ (R07136, EC 1.1.1.37). Catalysed by malate dehydrogenase: mdh.
D-Galactonate <=> 2-Dehydro-3-deoxy-D-galactonate. D-Galactonate <=> 2-Dehydro-3-deoxy-D-galactonate + H2O (R03033, EC 4.2.1.6). Catalysed by galactonate dehydratase: dgoA (UTI89_C4243).
L-Aspartate <=> 4-Phospho-L-aspartate. ATP + L-Aspartate <=> ADP + 4-Phospho-L-aspartate (R00480, EC 2.7.2.4). Catalysed by aspartate kinase: lysC (UTI89_C4592); bifunctional aspartokinase / homoserine dehydrogenase 1: thrA (UTI89_C0002); bifunctional aspartokinase / homoserine dehydrogenase 2: metL (UTI89_C4525).
4-Phospho-L-aspartate <=> L-Aspartate 4-semialdehyde. L-Aspartate 4-semialdehyde + Orthophosphate + NADP+ <=> 4-Phospho-L-aspartate + NADPH + H+ (R02291, EC 1.2.1.11). Catalysed by aspartate-semialdehyde dehydrogenase: asd (UTI89_C3942).
6-Phospho-D-gluconate <=> 2-Dehydro-3-deoxy-6-phospho-D-gluconate. 6-Phospho-D-gluconate <=> 2-Dehydro-3-deoxy-6-phospho-D-gluconate + H2O (R02036, EC 4.2.1.12). Catalysed by phosphogluconate dehydratase: edd (UTI89_C2054).
Oxaloacetate <=> Phosphoenolpyruvate. ATP + Oxaloacetate <=> ADP + Phosphoenolpyruvate + CO2 (R00341, EC 4.1.1.49). Catalysed by phosphoenolpyruvate carboxykinase (ATP): pckA (UTI89_C3903).
(S)-Malate <=> Pyruvate + CO2. (S)-Malate + NADP+ <=> Pyruvate + CO2 + NADPH + H+ (R00216, EC 1.1.1.40). Catalysed by malate dehydrogenase (oxaloacetate-decarboxylating)(NADP+): maeB (UTI89_C2787).
Acetaldehyde <=> Acetate. Acetaldehyde + NADP+ + H2O <=> Acetate + NADPH + H+ (R00711, EC 1.2.1.-). Catalysed by aldehyde dehydrogenase: aldB (UTI89_C4129).
Ethylene glycol <=> Glycolaldehyde. Ethylene glycol + NAD+ <=> Glycolaldehyde + NADH + H+ (R01781, EC 1.1.1.77). Catalysed by lactaldehyde reductase: fucO (UTI89_C3170).
Glycolaldehyde <=> Glycolate. Glycolaldehyde + NAD+ + H2O <=> Glycolate + NADH + H+ (R01333, EC 1.2.1.21). Catalysed by lactaldehyde dehydrogenase / glycolaldehyde dehydrogenase: aldA (UTI89_C1637).
Glycolate <=> Glyoxylate. Glycolate + NADP+ <=> Glyoxylate + NADPH + H+ (R00465, EC 1.1.1.79). Catalysed by glyoxylate/hydroxypyruvate/2-ketogluconate reductase: yiaE; glyoxylate/hydroxypyruvate reductase: ycdW.
Glycolate <=> Glyoxylate. Glycolate + Oxygen <=> Glyoxylate + Hydrogen peroxide (R00475, EC 1.1.3.15). Catalysed by glycolate dehydrogenase FAD-linked subunit: glcD (UTI89_C3394).
Glycolate <=> Glyoxylate. Glycolate + Acceptor <=> Glyoxylate + Reduced acceptor (R00476, EC 1.1.99.14). Catalysed by glycolate dehydrogenase FAD-linked subunit: glcD.
(S)-Malate <=> Glyoxylate. (S)-Malate + CoA <=> Acetyl-CoA + H2O + Glyoxylate (R00472, EC 2.3.3.9). Catalysed by malate synthase: glcB (UTI89_C3392), aceB (UTI89_C4573).
Pyruvate <=> Phosphoenolpyruvate. ATP + Pyruvate <=> ADP + Phosphoenolpyruvate (R00200, EC 2.7.1.40). Catalysed by pyruvate kinase: pykF (UTI89_C1868), pykA (UTI89_C2058).
Pyruvate <=> Acetyl-CoA. Pyruvate + CoA + NAD+ <=> Acetyl-CoA + CO2 + NADH + H+ (R00209, EC 1.2.1.104). Catalysed by pyruvate dehydrogenase E1 component: aceE (UTI89_C0127); dihydrolipoyl dehydrogenase: lpdA (UTI89_C0129), UTI89_C4633; pyruvate dehydrogenase E2 component (dihydrolipoyllysine-residue acetyltransferase): aceF (UTI89_C0128).
Pyruvate <=> Acetyl-CoA. Acetyl-CoA + Formate <=> CoA + Pyruvate (R00212, EC 2.3.1.54). Catalysed by formate C-acetyltransferase: pflB (UTI89_C0974), tdcE (UTI89_C3549).
Succinate semialdehyde <=> Succinate. Succinate semialdehyde + NAD+ + H2O <=> Succinate + NADH + H+ (R00713, EC 1.2.1.16, 1.2.1.24). Catalysed by succinate-semialdehyde dehydrogenase / glutarate-semialdehyde dehydrogenase: gabD; succinate-semialdehyde dehydrogenase: yneI (UTI89_C1744).
Succinate semialdehyde <=> Succinate. Succinate semialdehyde + NADP+ + H2O <=> Succinate + NADPH + H+ (R00714, EC 1.2.1.16, 1.2.1.79). Catalysed by succinate-semialdehyde dehydrogenase / glutarate-semialdehyde dehydrogenase: gabD; succinate-semialdehyde dehydrogenase: yneI.
L-Glutamate <=> L-Glutamine. 2 L-Glutamate + NADP+ <=> L-Glutamine + 2-Oxoglutarate + NADPH + H+ (R00114, EC 1.4.1.13). Catalysed by glutamate synthase (NADPH) large chain: gltB; glutamate synthase (NADPH) small chain: gltD.
2-Oxoglutarate <=> Succinyl-CoA. 2-Oxoglutarate + CoA + NAD+ <=> Succinyl-CoA + CO2 + NADH + H+ (R08549, EC 1.2.1.105). Catalysed by 2-oxoglutarate dehydrogenase E1 component: sucA (UTI89_C0721), UTI89_C4630; dihydrolipoyl dehydrogenase: lpdA, UTI89_C4633; 2-oxoglutarate dehydrogenase E2 component (dihydrolipoamide succinyltransferase): sucB (UTI89_C0722), UTI89_C4632.
L-Glutamate <=> 4-Aminobutanoate. L-Glutamate <=> 4-Aminobutanoate + CO2 (R00261, EC 4.1.1.15). Catalysed by glutamate decarboxylase: gadB (UTI89_C1707), gadA (UTI89_C4049).
4-Aminobutanoate <=> Succinate semialdehyde. 4-Aminobutanoate + 2-Oxoglutarate <=> Succinate semialdehyde + L-Glutamate (R01648, EC 2.6.1.19). Catalysed by 4-aminobutyrate aminotransferase / (S)-3-amino-2-methylpropionate transaminase / 5-aminovalerate transaminase: gabT.
